Organism: Bos taurus
Category: Metabolite Pathway / Metabolic
Propagated by homology from SMP0041740

Summary:
A triglyceride (TG, triacylglycerol, TAG, or triacylglyceride) is an ester derived from glycerol and three fatty acids. Triglycerides are the main constituents of body fat in humans and other animals, as well as vegetable fat. They are also present in the blood to enable the bidirectional transference of adipose fat and blood glucose from the liver, and are a major component of human skin oils. (Wikipedia) De novo biosynthesis of triglycerides is also known as the phosphatidic acid pathway, and it is mainly associated with the liver and adipose tissue. All membrane-localized enzymes are coloured dark green in the image. First, dihydroxyacetone phosphate (or glycerone phosphate) from glycolysis is used by the cytosolic enzyme glycerol-3-phosphate dehydrogenase [NAD(+)] to synthesize sn-glycerol 3-phosphate. Second, the mitochondrial outer membrane enzyme glycerol-3-phosphate acyltransferase esterifies an acyl-group to the sn-1 position of sn-glycerol 3-phosphate to form 1-acyl-sn-glycerol 3-phosphate (lysophosphatidic acid or LPA). The next three steps are localized to the endoplasmic reticulum membrane. The enzyme 1-acyl-sn-glycerol-3-phosphate acyltransferase converts LPA into phosphatidic acid (1,2-diacyl-sn-glycerol 3-phosphate) by esterifying an acyl-group to the sn-2 position of the glycerol backbone. Next, magnesium-dependent phosphatidate phosphatase catalyzes the conversion of phosphatidic acid into diacylglycerol. Last, the enzyme diacylglycerol O-acyltransferase synthesizes triacylglycerol from diacylglycerol and a fatty acyl-CoA.

Reactions among these elements:
1. PA(i-22:0/16:0) + Water => DG(i-22:0/16:0/0:0) + Phosphate; catalyst: Phosphatidate phosphatase
2. DG(i-22:0/16:0/0:0) + Anteisoheneicosanoyl-CoA => TG(i-22:0/16:0/a-21:0) + Coenzyme A; catalyst: Diacylglycerol O-acyltransferase
3. Dihydroxyacetone phosphate + NADH => Glycerol 3-phosphate + NAD; catalyst: Glycerol-3-phosphate dehydrogenase [NAD(+)], cytoplasmic (GPD1)
4. Isodocosanoyl-CoA + Glycerol 3-phosphate => Coenzyme A + LysoPA(i-22:0/0:0); catalyst: Glycerol-3-phosphate acyltransferase (GNPAT)

Proteins:
Glycerol-3-phosphate dehydrogenase [NAD(+)], cytoplasmic (GPD1, Q5EA88)

Metabolites:
Anteisoheneicosanoyl-CoA; Coenzyme A; DG(i-22:0/16:0/0:0); Dihydroxyacetone phosphate; Glycerol 3-phosphate; Hydrogen Ion; Isodocosanoyl-CoA; LysoPA(i-22:0/0:0); NAD; NADH; PA(i-22:0/16:0); Phosphate; TG(i-22:0/16:0/a-21:0); Water

References:
PMID 16305752, PMID 16276094, PMID 11860120, PMID 19393038, PMID 11827942, PMID 12077321

Pathway: De Novo Triacylglycerol Biosynthesis TG(i-22:0/16:0/a-21:0) (SMP0165128, PW166797)